1218173.9 (emmamglass/ProbioticsAndWomensHealth): Folate biosynthesis
Organism: Alkalihalobacillus alcalophilus ATCC 27647 = CGMCC 1.3604
17 reactions and 18 genes.
The model file names no subsystems; reactions are grouped by the subsystem or pathway that their identifiers have in BiGG, VMH, KEGG or MetaCyc, so a group may be only a fragment of its pathway.
Identifiers like bha:BH2526 are KEGG genes, often of other species, which seem to stand in for this genome's matching genes.

- H2O + GTP -> 8-amino-2,12,12-trihydroxy-4,4a,5a,6,9,10,11,11a,12,12a-decahydro-[1,3,2]dioxaphosphinino[4',5':5,6]pyrano[3,2-g]pteridine 2-oxide + PPi + H+ in the cytosol. Molybdenum Cofactor Biosynthesis Protein 1 (EC 4.1.99.18), encoded by bha:BH2526 or mik:FOE78_17430.
- L-Glutamine + Chorismate <-> ADC + L-Glutamate in the cytosol. Aminodeoxychorismate Synthase (EC 2.6.1.85), encoded by bpf:BpOF4_08345 or bco:Bcell_0075.
- ATP + L-Glutamate + Dihydropteroate -> ADP + Phosphate + H+ + Dihydrofolate in the cytosol. 7,8-dihydrofolate synthetase (EC 6.3.2.12, 6.3.2.17), encoded by bpf:BpOF4_02890.
- ADC -> Pyruvate + H+ + ABEE in the cytosol. Aminodeoxychorismate Lyase (EC 4.1.3.38), encoded by bkw:BkAM31D_00480.
- ABEE + 2-Amino-4-hydroxy-6-hydroxymethyl-7-8-dihydropteridinediphosphate -> Dihydropteroate + PPi in the cytosol. (2-amino-4-hydroxy-7,8-dihydropteridin-6-yl)methyl-diphosphate:4-aminobenzoate 2-amino-4-hydroxydihydropteridine-6-methenyltransferase (EC 2.5.1.15), encoded by bkw:BkAM31D_00485.
- 6-hydroxymethyl dihydropterin + ABEE <-> H2O + Dihydropteroate in the cytosol. 2-Amino-4-hydroxy-6-hydroxymethyl-7,8-dihydropteridine:4- (EC 2.5.1.15), encoded by bkw:BkAM31D_00485.
- H2O + GTP -> Formamidopyrimidine nucleoside triphosphate + H+ in the cytosol. Gtp 8,9-Hydrolase (EC 3.5.4.16), encoded by bha:BH1646 or bpf:BpOF4_14430 or fva:FV113G1_34140.
- H2O + Formamidopyrimidine nucleoside triphosphate <-> 2,5-Diaminopyrimidine nucleoside triphosphate + Formate + H+ in the cytosol. Formamidopyrimidine Nucleoside Triphosphate Amidohydrolase (EC 3.5.4.16), encoded by bha:BH1646 or bpf:BpOF4_14430 or fva:FV113G1_34140.
- 2,5-Diaminopyrimidine nucleoside triphosphate <-> 2,5-Diamino-6-(5'-triphosphoryl-3',4'-trihydroxy-2'-oxopentyl)- amino-4-oxopyrimidine in the cytosol. 2,5-Diaminopyrimidine Nucleoside Triphosphate Mutase (EC 3.5.4.16), encoded by bha:BH1646 or bpf:BpOF4_14430 or fva:FV113G1_34140.
- 2,5-Diamino-6-(5'-triphosphoryl-3',4'-trihydroxy-2'-oxopentyl)- amino-4-oxopyrimidine -> H2O + 7,8-Dihydroneopterin 3'-triphosphate in the cytosol. 2-Amino-4-Hydroxy-6-(Erythro-1,2,3-Trihydroxypropyl) Dihydropteridine Triphosphate Hydrolase (EC 3.5.4.16), encoded by bha:BH1646 or bpf:BpOF4_14430 or fva:FV113G1_34140.
- 7,8-Dihydroneopterin 3'-triphosphate + 3 H2O -> Dihydroneopterin + 3 Phosphate + 2 H+ in the cytosol. 2-Amino-4-Hydroxy-6-(Erythro-1,2,3-Trihydroxypropyl) Dihydropteridine Triphosphate Phosphohydrolase (Alkaline Optimum) (EC 3.1.3.1), encoded by llm:llmg_1854 or bkw:BkAM31D_23000.
- Dihydroneopterin <-> Glycolaldehyde + 6-hydroxymethyl dihydropterin in the cytosol. Dihydroneopterin Aldolase (EC 4.1.2.25), encoded by meku:HUW50_09645.
- ATP + 6-hydroxymethyl dihydropterin <-> AMP + 2 H+ + 2-Amino-4-hydroxy-6-hydroxymethyl-7-8-dihydropteridinediphosphate in the cytosol. 2-amino-4-hydroxy-6-hydroxymethyldihydropteridine diphosphokinase (EC 2.7.6.3), encoded by bkw:BkAM31D_00495 or glj:GKIL_3835.
- 7,8-Dihydroneopterin 3'-triphosphate <-> 6-Pyruvoyltetrahydropterin + Triphosphate in the cytosol. 2-Amino-4-Hydroxy-6-(Erythro-1,2,3-Trihydroxypropyl) Dihydropteridine Triphosphate Lyase (EC 4.2.3.12), encoded by bkw:BkAM31D_13690.
- H2O + 7,8-Dihydroneopterin 3'-triphosphate <-> 2-amino-4-oxo-3,4,5,6,7,8-hexahydropteridine-6-carboxylate + H+ + Acetaldehyde + Triphosphate in the cytosol. 7,8-Dihydroneopterin 3'-Triphosphate Acetaldehyde-Lyase (6-Carboxy-5,6,7,8-Tetrahydropterin And Triphosphate-Forming) (EC 4.1.2.50), encoded by bkw:BkAM31D_13690.
- H2O + 7,8-Dihydroneopterin 3'-triphosphate -> Dihydroneopterin phosphate + PPi + H+ in the cytosol. Dihydroneopterin triphosphate pyrophosphatase (EC 3.6.1.-, 3.6.1.67), encoded by atw:C0099_04390.
- 2-amino-4-oxo-4,7-dihydro-3H-pyrrolo[2,3-d]pyrimidine-5-carboxylate + ATP + NH3 -> 7-Cyano-7-deazaguanine + H2O + ADP + Phosphate + H+ in the cytosol. 7-carboxy-7-carbaguanine:ammonia ligase (ADP-forming) (EC 6.3.4.20), encoded by bkw:BkAM31D_13695.